One subsystem of miBC2022_Adlercreutzia_agrestimuris_DSM109821-draft (thh32/MiMiC2), a genome-scale metabolic model of an organism or community that the file does not name: 5 reactions and 1 gene.

1. N-Carbamoyl-beta-alanine amidohydrolase, EC 3.5.1.6
   2 H+ + H2O + 3-Ureidopropanoate => CO2 + NH3 + beta-Alanine  (cytosol)
   Genes: NODE_1_length_816679_cov_539.332728_684685_685587
   KEGG R00905; MetaNetX MNXR96347

2. 3-Ureidoisobutyrate amidohydrolase, EC 3.5.1.6
   2 H+ + H2O + 3-Ureidoisobutyrate => CO2 + NH3 + 3-Aminoisobutanoate  (cytosol)
   Genes: NODE_1_length_816679_cov_539.332728_684685_685587

3. alpha-fluoro-beta-ureidopropionic acid amidohydrolase, EC 3.5.1.6
   2 H+ + H2O + 2-Fluoro-3-ureidopropionic acid => CO2 + NH3 + alpha-Fluoro-beta-alanine  (cytosol)
   Genes: NODE_1_length_816679_cov_539.332728_684685_685587
   KEGG R08228; MetaNetX MNXR95504

4. 3-Ureidoisobutyrate amidohydrolase, EC 3.5.1.6
   2 H+ + H2O + 3-Ureidoisobutyrate => CO2 + NH3 + D-3-Amino-isobutanoate  (cytosol)
   Genes: NODE_1_length_816679_cov_539.332728_684685_685587

5. 3-Ureidoisobutyrate amidohydrolase, EC 3.5.1.6
   2 H+ + H2O + 3-Ureidoisobutyrate => CO2 + NH3 + L-3-Amino-isobutyrate  (cytosol)
   Genes: NODE_1_length_816679_cov_539.332728_684685_685587

Subsystem: uracil degradation I (reductive)